Nucleotide metabolism - Microbacterium wangruii
KEGG pathway mwn01232
Organism: Microbacterium wangruii (Prokaryotes > Bacteria > Actinomycetota > Microbacterium)
The steps and any description are KEGG's general ones. This genome's genes are matched to them by orthology.
Only part of this genome's gene assignments is listed here.
Class: Pathway map

Deoxyribonucleotide biosynthesis, ADP/GDP/CDP/UDP => dATP/dGTP/dCTP/dUTP (module M00053, complete in this genome):
Step 1: ADP => dADP. dADP + Thioredoxin disulfide + H2O <=> Thioredoxin + ADP (R02017, EC 1.17.4.1). Catalysed by ribonucleoside-diphosphate reductase alpha chain: nrdE (QNO26_05195); ribonucleoside-diphosphate reductase beta chain: nrdF (QNO26_05200).
Step 2: dADP <=> dATP. ATP + dADP <=> ADP + dATP (R01137, EC 2.7.4.6). Catalysed by nucleoside-diphosphate kinase: ndk (QNO26_08190).
Step 3: New starting compound: GDP => dGDP. dGDP + Thioredoxin disulfide + H2O <=> GDP + Thioredoxin (R02019, EC 1.17.4.1). Catalysed by ribonucleoside-diphosphate reductase alpha chain: nrdE; ribonucleoside-diphosphate reductase beta chain: nrdF.
Step 4: dGDP <=> dGTP. ATP + dGDP <=> ADP + dGTP (R01857, EC 2.7.4.6). Catalysed by nucleoside-diphosphate kinase: ndk.
Step 5: New starting compound: CDP => dCDP. dCDP + Thioredoxin disulfide + H2O <=> Thioredoxin + CDP (R02024, EC 1.17.4.1). Catalysed by ribonucleoside-diphosphate reductase alpha chain: nrdE; ribonucleoside-diphosphate reductase beta chain: nrdF.
Step 6: dCDP <=> dCTP. ATP + dCDP <=> ADP + dCTP (R02326, EC 2.7.4.6). Catalysed by nucleoside-diphosphate kinase: ndk.
Step 7: New starting compound: UDP <=> dUDP. dUDP + Thioredoxin disulfide + H2O <=> Thioredoxin + UDP (R02018, EC 1.17.4.1). Catalysed by ribonucleoside-diphosphate reductase alpha chain: nrdE; ribonucleoside-diphosphate reductase beta chain: nrdF.
Step 8: dUDP <=> dUTP. ATP + dUDP <=> ADP + dUTP (R02331, EC 2.7.4.6). Catalysed by nucleoside-diphosphate kinase: ndk.

Pyrimidine deoxyribonucleotide biosynthesis, UDP => dTTP (module M00938, complete in this genome):
Step 1: UDP <=> dUDP. Reaction R02018 (nrdE, nrdF), as in step 7 of module M00053.
Step 2: dUDP <=> dUTP. Reaction R02331 (ndk), as in step 8 of module M00053.
Step 3: dUTP => dUMP. dUTP + H2O <=> dUMP + Diphosphate (R02100, EC 3.6.1.23). Catalysed by dUTP diphosphatase: dut (QNO26_07485).
Step 4: dUMP => dTMP. Reaction R02101 or R06613.
Step 5: dTMP => dTDP. ATP + dTMP <=> ADP + dTDP (R02094, EC 2.7.4.9). Catalysed by dTMP kinase: tmk (QNO26_04040).
Step 6: dTDP <=> dTTP. ATP + dTDP <=> ADP + dTTP (R02093, EC 2.7.4.6). Catalysed by nucleoside-diphosphate kinase: ndk.

Adenine ribonucleotide biosynthesis, IMP => ADP,ATP (module M00049, complete in this genome):
Step 1: IMP => N6-(1,2-Dicarboxyethyl)-AMP. Reaction R01135.
Step 2: N6-(1,2-Dicarboxyethyl)-AMP => AMP. N6-(1,2-Dicarboxyethyl)-AMP <=> Fumarate + AMP (R01083, EC 4.3.2.2). Catalysed by adenylosuccinate lyase: purB (QNO26_14130).
Step 3: AMP <=> ADP. Reaction R00127 or R00333.
Step 4: ADP <=> ATP. ATP + NDP <=> ADP + Nucleoside triphosphate (R00331, EC 2.7.4.6). Catalysed by nucleoside-diphosphate kinase: ndk.

Pyrimidine ribonucleotide biosynthesis, UMP => UDP/UTP,CDP/CTP (module M00052, partly present):
Step 1: UMP <=> UDP. ATP + UMP <=> ADP + UDP (R00158, EC 2.7.4.22). Catalysed by uridylate kinase: pyrH (QNO26_08545).
Step 2: UDP <=> UTP. ATP + UDP <=> ADP + UTP (R00156, EC 2.7.4.6). Catalysed by nucleoside-diphosphate kinase: ndk.
Step 3: UTP => CTP. Reaction R00571 or R00573.
Step 4: CTP <=> CDP. ATP + CDP <=> ADP + CTP (R00570, EC 2.7.4.6). Catalysed by nucleoside-diphosphate kinase: ndk.

Guanine ribonucleotide biosynthesis, IMP => GDP,GTP (module M00050, partly present):
Step 1: IMP => Xanthosine 5'-phosphate. Reaction R01130.
Step 2: Xanthosine 5'-phosphate => GMP. Reaction R01230 or R01231.
Step 3: GMP <=> GDP. ATP + GMP <=> ADP + GDP (R00332, EC 2.7.4.8). Catalysed by guanylate kinase: gmk (QNO26_07165).
Step 4: GDP <=> GTP. ATP + GDP <=> ADP + GTP (R00330, EC 2.7.4.6). Catalysed by nucleoside-diphosphate kinase: ndk.

Guanine ribonucleotide degradation, GMP => Urate (module M00959, partly present):
Step 1: GMP => Guanosine. GMP + H2O <=> Guanosine + Orthophosphate (R01227, EC 3.1.3.5). Catalysed by 5'-nucleotidase: QNO26_00950; 5'/3'-nucleotidase: QNO26_02105.
Step 2: Guanosine <=> Guanine. Guanosine + Orthophosphate <=> Guanine + alpha-D-Ribose 1-phosphate (R02147, EC 2.4.2.1). Catalysed by purine-nucleoside phosphorylase: deoD (QNO26_07005).
Step 3: Guanine => Xanthine. Reaction R01676.
Step 4: Xanthine => Urate. Reaction R02103 or R02107.

Further reactions:
  IMP => Inosine. IMP + H2O <=> Inosine + Orthophosphate (R01126, EC 3.1.3.5). Catalysed by 5'-nucleotidase: QNO26_00950; 5'/3'-nucleotidase: QNO26_02105.
  AMP => Adenosine. AMP + H2O <=> Adenosine + Orthophosphate (R00183, EC 3.1.3.5). Catalysed by 5'-nucleotidase: QNO26_00950; 5'/3'-nucleotidase: QNO26_02105.
  Inosine <=> Hypoxanthine. Inosine + Orthophosphate <=> Hypoxanthine + alpha-D-Ribose 1-phosphate (R01863, EC 2.4.2.1). Catalysed by purine-nucleoside phosphorylase: deoD.
  Hypoxanthine => IMP. IMP + Diphosphate <=> Hypoxanthine + 5-Phospho-alpha-D-ribose 1-diphosphate (R01132, EC 2.4.2.8). Catalysed by hypoxanthine phosphoribosyltransferase: hpt (QNO26_13655).
  dGMP => Deoxyguanosine. dGMP + H2O <=> Deoxyguanosine + Orthophosphate (R01968, EC 3.1.3.5). Catalysed by 5'-nucleotidase: QNO26_00950; 5'/3'-nucleotidase: QNO26_02105.
  Deoxyguanosine <=> Guanine. Deoxyguanosine + Orthophosphate <=> Guanine + 2-Deoxy-D-ribose 1-phosphate (R01969, EC 2.4.2.1). Catalysed by purine-nucleoside phosphorylase: deoD.
  Guanine => GMP. GMP + Diphosphate <=> Guanine + 5-Phospho-alpha-D-ribose 1-diphosphate (R01229, EC 2.4.2.8). Catalysed by hypoxanthine phosphoribosyltransferase: hpt.
  dGMP <=> dGDP. ATP + dGMP <=> ADP + dGDP (R02090, EC 2.7.4.8). Catalysed by guanylate kinase: gmk.
  Uracil => UMP. UMP + Diphosphate <=> Uracil + 5-Phospho-alpha-D-ribose 1-diphosphate (R00966, EC 2.4.2.9). Catalysed by uracil phosphoribosyltransferase: upp (QNO26_02725); pyrimidine operon attenuation protein / uracil phosphoribosyltransferase: pyrR (QNO26_07200).
  UMP => Uridine. UMP + H2O <=> Uridine + Orthophosphate (R00963, EC 3.1.3.5). Catalysed by 5'-nucleotidase: QNO26_00950; 5'/3'-nucleotidase: QNO26_02105.
  CMP => Cytidine. CMP + H2O <=> Cytidine + Orthophosphate (R00511, EC 3.1.3.5). Catalysed by 5'-nucleotidase: QNO26_00950; 5'/3'-nucleotidase: QNO26_02105.
  CMP <=> CDP. ATP + CMP <=> ADP + CDP (R00512, EC 2.7.4.25). Catalysed by CMP/dCMP kinase: cmk (QNO26_10175).
  dUMP => dUDP. ATP + dUMP <=> ADP + dUDP (R02098, EC 2.7.4.9). Catalysed by dTMP kinase: tmk.
  dUMP => Deoxyuridine. dUMP + H2O <=> Deoxyuridine + Orthophosphate (R02102, EC 3.1.3.5). Catalysed by 5'-nucleotidase: QNO26_00950; 5'/3'-nucleotidase: QNO26_02105.
  Deoxyuridine => dUMP. ATP + Deoxyuridine <=> ADP + dUMP (R02099, EC 2.7.1.21). Catalysed by thymidine kinase: QNO26_03945.
  dCMP => Deoxycytidine. dCMP + H2O <=> Deoxycytidine + Orthophosphate (R01664, EC 3.1.3.5). Catalysed by 5'-nucleotidase: QNO26_00950; 5'/3'-nucleotidase: QNO26_02105.
  dCMP <=> dCDP. ATP + dCMP <=> ADP + dCDP (R01665, EC 2.7.4.25). Catalysed by CMP/dCMP kinase: cmk.
  dCTP => dUTP. dCTP + H2O <=> dUTP + Ammonia (R02325, EC 3.5.4.13). Catalysed by dCTP deaminase: dcd (QNO26_13795).
  dTMP => Thymidine. dTMP + H2O <=> Thymidine + Orthophosphate (R01569, EC 3.1.3.5). Catalysed by 5'-nucleotidase: QNO26_00950; 5'/3'-nucleotidase: QNO26_02105.
  Thymidine => dTMP. ATP + Thymidine <=> ADP + dTMP (R01567, EC 2.7.1.21). Catalysed by thymidine kinase: QNO26_03945.
  Adenosine <=> Adenine. Adenosine + Orthophosphate <=> Adenine + alpha-D-Ribose 1-phosphate (R01561, EC 2.4.2.1). Catalysed by purine-nucleoside phosphorylase: deoD.
  Xanthine => Xanthosine 5'-phosphate. Xanthosine 5'-phosphate + Diphosphate <=> Xanthine + 5-Phospho-alpha-D-ribose 1-diphosphate (R02142, EC 2.4.2.8). Catalysed by hypoxanthine phosphoribosyltransferase: hpt.
  Xanthosine 5'-phosphate => Xanthosine. Xanthosine 5'-phosphate + H2O <=> Xanthosine + Orthophosphate (R02719, EC 3.1.3.5). Catalysed by 5'-nucleotidase: QNO26_00950; 5'/3'-nucleotidase: QNO26_02105.
  Xanthosine <=> Xanthine. Xanthosine + Orthophosphate <=> Xanthine + alpha-D-Ribose 1-phosphate (R02297, EC 2.4.2.1). Catalysed by purine-nucleoside phosphorylase: deoD.
  XTP => Xanthosine 5'-phosphate. XTP + H2O <=> Xanthosine 5'-phosphate + Diphosphate (R02720, EC 3.6.1.66). Catalysed by XTP/dITP diphosphohydrolase: rdgB (QNO26_06550).
  dIDP <=> dITP. ATP + dIDP <=> ADP + dITP (R03530, EC 2.7.4.6). Catalysed by nucleoside-diphosphate kinase: ndk.
  dITP => 2'-Deoxyinosine 5'-phosphate. dITP + H2O <=> 2'-Deoxyinosine 5'-phosphate + Diphosphate (R03531, EC 3.6.1.66). Catalysed by XTP/dITP diphosphohydrolase: rdgB.
  2'-Deoxyinosine 5'-phosphate => Deoxyinosine. 2'-Deoxyinosine 5'-phosphate + H2O <=> Deoxyinosine + Orthophosphate (R12958, EC 3.1.3.5). Catalysed by 5'-nucleotidase: QNO26_00950; 5'/3'-nucleotidase: QNO26_02105.
  Deoxyinosine <=> Hypoxanthine. Deoxyinosine + Orthophosphate <=> Hypoxanthine + 2-Deoxy-D-ribose 1-phosphate (R02748, EC 2.4.2.1). Catalysed by purine-nucleoside phosphorylase: deoD.
  IDP <=> ITP. ATP + IDP <=> ADP + ITP (R00722, EC 2.7.4.6). Catalysed by nucleoside-diphosphate kinase: ndk.
  dAMP => Deoxyadenosine. dAMP + H2O <=> Deoxyadenosine + Orthophosphate (R02088, EC 3.1.3.5). Catalysed by 5'-nucleotidase: QNO26_00950; 5'/3'-nucleotidase: QNO26_02105.
  Deoxyadenosine <=> Adenine. Deoxyadenosine + Orthophosphate <=> Adenine + 2-Deoxy-D-ribose 1-phosphate (R02557, EC 2.4.2.1). Catalysed by purine-nucleoside phosphorylase: deoD.

Modules complete in this genome:
  Adenine ribonucleotide biosynthesis, IMP => ADP,ATP (M00049)
  Deoxyribonucleotide biosynthesis, ADP/GDP/CDP/UDP => dATP/dGTP/dCTP/dUTP (M00053)
  Pyrimidine deoxyribonucleotide biosynthesis, UDP => dTTP (M00938)
